AGORA2 Streptococcus pneumoniae CDC3059 06: Drug metabolism
Organism: Streptococcus pneumoniae CDC3059 06
5 reactions and 3 genes.

reaction | equation | compartment | EC | gene rule | PMID
Chloramphenicol Microbiota nitroreduction | Chloramphenicol + H+ + NADPH <=> H2O + NADP+ + Nitrosochloramphenicol | cytosol | - | 453365.4.151.peg | -
Clonazepam Microbiota nitroreduction | Clonazepam + 3 H+ + 3 NADPH <=> 7-Aminoclonazepam + 2 H2O + 3 NADP+ | cytosol | - | 453365.4.151.peg | -
Cytidine Deaminase (Gemcitabine) | Gemcitabine + H2O + H+ => 2,2-Difluorodeoxyuridine + Ammonium | cytosol | - | 453365.4.381.peg | -
B-Galactosidase (Lactulose), Extracellular | H2O + Lactulose => D-Fructose + D-Galactose | extracellular space | - | 453365.4.177_8.peg | -
Nitrazepam Microbiota nitroreduction | 3 H+ + 3 NADPH + Nitrazepam, Benzalin, Neozepam <=> 7-Amino Nitrozepam + 2 H2O + 3 NADP+ | cytosol | - | 453365.4.151.peg | -

Genes: 453365.4.151.peg, 453365.4.381.peg, 453365.4.177_8.peg